One subsystem of Generated by homology with MetaCyc database (JunGeng/Microbiota-D3), a genome-scale metabolic model of Eubacterium limosum: 3 reactions and 2 genes.

- acetyl-CoA + oxaloacetate + H2O => citrate + CoA + H+ in the system. citrate synthase (EC 2.3.3.16, 2.3.3.1), encoded by B2M23_RS17955. Rhea 16846; KEGG R00351.
- citrate <=> cis-aconitate + H2O in the system. citrate hydro-lyase;citrate dehydratase;citrate hydro-lyase (cis-aconitate-forming);aconitase;aconitate hydratase;Cytoplasmic aconitate hydratase, encoded by B2M23_RS07185. Rhea 10231; KEGG R01325.
- cis-aconitate + H2O <=> D-threo-isocitrate in the system. D-threo-isocitrate hydro-lyase (cis-aconitate-forming);aconitate hydratase;aconitase, encoded by B2M23_RS07185. Rhea 22147; KEGG R01900.

Subsystem: L-glutamine biosynthesis III